pyrimidine deoxyribonucleotides dephosphorylation in Diaphorobacter nitroreducens
Subsystem of Diaphorobacter-nitroreducens (paromita98/RECONSTRUCTION-OF-GENOME-SCALE-METABOLIC-MODEL), a genome-scale metabolic model of Diaphorobacter nitroreducens. It holds 15 reactions and 2 genes.

- H2O + NAD -> 2 H+ + AMP + Nicotinamide ribonucleotide in the cytosol. NAD+ phosphohydrolase (EC 3.6.1.22), encoded by NZ_CP016278_1_2241102_2240659 or NZ_CP016278_1_2476906_2475197.
- H2O + FAD -> 2 H+ + AMP + FMN in the cytosol. FAD nucleotidohydrolase (EC 3.6.1.23, 3.6.1.9, 3.6.1.19), encoded by NZ_CP016278_1_2241102_2240659.
- H2O + UDP-glucose -> 2 H+ + UMP + Glucose-1-phosphate in the cytosol. UDP-glucose glucophosphohydrolase (EC 3.6.1.23, 3.6.1.9, 3.6.1.19), encoded by NZ_CP016278_1_2241102_2240659.
- H2O + GTP -> PPi + 2 H+ + GMP in the cytosol. GTP diphosphohydrolase (diphosphate-forming) (EC 3.6.1.23, 3.6.1.9, 3.6.1.19), encoded by NZ_CP016278_1_2241102_2240659.
- H2O + 3-phosphoadenylylsulfate -> 2 H+ + Adenosine 3-5-bisphosphate + Sulfate in the cytosol. 3'-phosphoadenylyl-sulfate sulfohydrolase (EC 3.6.1.23, 3.6.1.9, 3.6.1.19), encoded by NZ_CP016278_1_2241102_2240659.
- H2O + UTP -> PPi + 2 H+ + UMP in the cytosol. Uridine triphosphate pyrophosphohydrolase (EC 3.6.1.23, 3.6.1.9, 3.6.1.19), encoded by NZ_CP016278_1_2241102_2240659.
- H2O + ITP -> PPi + 2 H+ + IMP in the cytosol. Inosine 5'-triphosphate pyrophosphohydrolase (EC 3.6.1.23, 3.6.1.9, 3.6.1.19), encoded by NZ_CP016278_1_2241102_2240659.
- H2O + dGTP -> PPi + 2 H+ + dGMP in the cytosol. 2'-Deoxyguanosine 5'-triphosphate diphosphohydrolase (EC 3.6.1.23, 3.6.1.9, 3.6.1.19), encoded by NZ_CP016278_1_2241102_2240659.
- H2O + dUTP -> PPi + 2 H+ + dUMP in the cytosol. dUTP nucleotidohydrolase (EC 3.6.1.23, 3.6.1.9, 3.6.1.19), encoded by NZ_CP016278_1_2241102_2240659.
- H2O + XTP -> PPi + 2 H+ + XMP in the cytosol. XTP pyrophosphohydrolase (EC 3.6.1.23, 3.6.1.9, 3.6.1.19), encoded by NZ_CP016278_1_2241102_2240659.
- H2O + Deamido-NAD -> 2 H+ + AMP + Nicotinate ribonucleotide in the cytosol. Deamino-NAD+ nucleotidohydrolase (EC 3.6.1.22), encoded by NZ_CP016278_1_2241102_2240659 or NZ_CP016278_1_2476906_2475197.
- H2O + Dephospho-CoA -> 2 H+ + AMP + Phosphopantetheine in the cytosol. Dephospho-CoA nucleotidohydrolase (EC 3.6.1.23, 3.6.1.9, 3.6.1.19), encoded by NZ_CP016278_1_2241102_2240659.
- H2O + dITP -> PPi + 2 H+ + dIMP in the cytosol. 2'-Deoxyinosine-5'-triphosphate pyrophosphohydrolase (EC 3.6.1.23, 3.6.1.9, 3.6.1.19), encoded by NZ_CP016278_1_2241102_2240659.
- H2O + Dinucleotide -> 2 Mononucleotide in the cytosol. Dinucleotide nucleotidohydrolase (EC 3.6.1.23, 3.6.1.9, 3.6.1.19), encoded by NZ_CP016278_1_2241102_2240659.
- H2O + 6-Thioinosine-5'-triphosphate -> PPi + H+ + 6-Thioinosine 5'-monophosphate in the cytosol. inosine triphosphate pyrophosphatase (EC 3.6.1.23, 3.6.1.9, 3.6.1.19), encoded by NZ_CP016278_1_2241102_2240659.

Genes: NZ_CP016278_1_2241102_2240659, NZ_CP016278_1_2476906_2475197